TBE6-bin-03 (celawson87/reverseEcology): Transport
Organism: an organism or community that the file does not name
4 reactions and 25 genes.
The model file names no subsystems; reactions are grouped by the subsystem or pathway that their identifiers have in BiGG, VMH, KEGG or MetaCyc, so a group may be only a fragment of its pathway.

1. cytochrome oxidase bo3 (ubiquinol-8: 2.5 protons)
   0.5 O2 [cytosol] + 2.5 H+ [cytosol] + Ubiquinol-8 [cytosol] => H2O [cytosol] + 2.5 H+ [extracellular] + Ubiquinone-8 [cytosol]
   Genes: TBE6-bin-03_CDS_1559 or TBE6-bin-03_CDS_1796 or TBE6-bin-03_CDS_1558

2. NADH dehydrogenase (ubiquinone-8 & 3.5 protons), EC 1.6.5.3
   NADH [cytosol] + 4.5 H+ [cytosol] + Ubiquinone-8 [cytosol] <=> NAD [cytosol] + 3.5 H+ [extracellular] + Ubiquinol-8 [cytosol]
   Genes: (TBE6-bin-03_CDS_1302 or TBE6-bin-03_CDS_1315) and TBE6-bin-03_CDS_340 and TBE6-bin-03_CDS_2187 and (TBE6-bin-03_CDS_1304 or TBE6-bin-03_CDS_1312 or TBE6-bin-03_CDS_1313) and (TBE6-bin-03_CDS_2188 or TBE6-bin-03_CDS_1310) and (TBE6-bin-03_CDS_1609 or TBE6-bin-03_CDS_1610) and (TBE6-bin-03_CDS_1314 or TBE6-bin-03_CDS_1303) and (TBE6-bin-03_CDS_2189 or TBE6-bin-03_CDS_1311)

3. cytochrome oxidase bd (menaquinol-8: 2 protons)
   0.5 O2 [cytosol] + 2 H+ [cytosol] + Menaquinol 8 [cytosol] => H2O [cytosol] + 2 H+ [extracellular] + Menaquinone 8 [cytosol]
   Genes: TBE6-bin-03_CDS_1558 or TBE6-bin-03_CDS_1796 or TBE6-bin-03_CDS_1559

4. cytochrome-c oxidase (H+/e- = 2), EC 1.9.3.1
   0.5 O2 [cytosol] + 6 H+ [cytosol] + 2 Cytochrome c2+ [cytosol] <=> H2O [cytosol] + 4 H+ [extracellular] + 2 Cytochrome c3+ [cytosol]
   Genes: (TBE6-bin-03_CDS_2008 or TBE6-bin-03_CDS_2419 or TBE6-bin-03_CDS_720) and (TBE6-bin-03_CDS_2007 or TBE6-bin-03_CDS_2420) and (TBE6-bin-03_CDS_2013 or TBE6-bin-03_CDS_2416)

Genes: TBE6-bin-03_CDS_1559, TBE6-bin-03_CDS_1796, TBE6-bin-03_CDS_1558, TBE6-bin-03_CDS_1302, TBE6-bin-03_CDS_1315, TBE6-bin-03_CDS_340, TBE6-bin-03_CDS_2187, TBE6-bin-03_CDS_1304, TBE6-bin-03_CDS_1312, TBE6-bin-03_CDS_1313, TBE6-bin-03_CDS_2188, TBE6-bin-03_CDS_1310, TBE6-bin-03_CDS_1609, TBE6-bin-03_CDS_1610, TBE6-bin-03_CDS_1314, TBE6-bin-03_CDS_1303, TBE6-bin-03_CDS_2189, TBE6-bin-03_CDS_1311, TBE6-bin-03_CDS_2008, TBE6-bin-03_CDS_2419, TBE6-bin-03_CDS_720, TBE6-bin-03_CDS_2007, TBE6-bin-03_CDS_2420, TBE6-bin-03_CDS_2013, TBE6-bin-03_CDS_2416